One subsystem of 203.100 (emmamglass/Bacterial_Pathogens_GENRE_Database), a genome-scale metabolic model of Campylobacter rectus: 7 reactions and 2 genes.
The model file names no subsystems; reactions are grouped by the subsystem or pathway that their identifiers have in BiGG, VMH, KEGG or MetaCyc, so a group may be only a fragment of its pathway.
The model names genes by KEGG entries, such as hhy:Halhy_3688. These are probably homologs, not this organism's own genes.

1. Palmitoyl-Coa Deacylase, EC 3.1.2.2, 3.1.2.22
   H2O + Palmitoyl-CoA => CoA + H+ + Palmitate  (cytosol)
   Genes: hhy:Halhy_3688

2. Enoyl-Coa Hydratase (C8:0), EC 4.2.1.17, 4.2.1.74
   (S)-Hydroxyoctanoyl-CoA <=> (2E)-Octenoyl-CoA + H2O  (cytosol)
   Genes: cij:WG74_03375

3. Enoyl-Coa Hydratase (C6:0), EC 4.2.1.-, 4.2.1.17, 4.2.1.74
   (S)-Hydroxyhexanoyl-CoA <=> H2O + (2E)-Hexenoyl-CoA  (cytosol)
   Genes: cij:WG74_03375

4. Enoyl-Coa Hydratase (C14:0), EC 4.2.1.17, 4.2.1.74
   (S)-3-Hydroxytetradecanoyl-CoA <=> (2E)-Tetradecenoyl-CoA + H2O  (cytosol)
   Genes: cij:WG74_03375

5. Enoyl-Coa Hydratase (C12:0), EC 4.2.1.17, 4.2.1.74
   (S)-3-Hydroxydodecanoyl-CoA <=> (2E)-Dodecenoyl-CoA + H2O  (cytosol)
   Genes: cij:WG74_03375

6. Enoyl-Coa Hydratase (C10:0), EC 4.2.1.17, 4.2.1.74
   (S)-Hydroxydecanoyl-CoA <=> (2E)-Decenoyl-CoA + H2O  (cytosol)
   Genes: cij:WG74_03375

7. Enoyl-Coa Hydratase (C16:0), EC 4.2.1.17, 4.2.1.74
   (S)-3-Hydroxyhexadecanoyl-CoA <=> (2E)-Hexadecenoyl-CoA + H2O  (cytosol)
   Genes: cij:WG74_03375

Subsystem: Fatty acid elongation